Glycolysis / Gluconeogenesis in Streptococcus suis BM407
Subsystem of 568814.3 (emmamglass/Bacterial_Pathogens_GENRE_Database), a genome-scale metabolic model of Streptococcus suis BM407. It holds 27 reactions and 43 genes.
The model file names no subsystems; reactions are grouped by the subsystem or pathway that their identifiers have in BiGG, VMH, KEGG or MetaCyc, so a group may be only a fragment of its pathway.
Gene identifiers with a prefix, such as synp:Syn7502_02178, appear to be sequence matches in KEGG and can belong to other species.

1. Aldose 1-epimerase (rxn34185_c), EC 5.1.3.3
   D-Glucose ⇌ beta-D-Glucose  (cytosol)
   Genes: synp:Syn7502_02178 or ssb:SSUBM407_0395 or ssv:SSU98_0443 or dga:DEGR_27730

2. Glucokinase (rxn33404_c), EC 2.7.1.1, 2.7.1.2
   ATP + beta-D-Glucose ⇌ ADP + H+ + beta-D-Glucose 6-phosphate  (cytosol)
   Genes: cbe:Cbei_4565 or myl:C3E77_01360 or jas:FJQ89_01375 or ssb:SSUBM407_0511 or sui:SSUJS14_0202 or pand:DRB87_05290 or ssb:SSUBM407_1060

3. Salicin 6-phosphate glucohydrolase (rxn03482_c), EC 3.2.1.86
   Salicin-6P + H2O ⇌ Saligenin + beta-D-Glucose 6-phosphate  (cytosol)
   Genes: ssb:SSUBM407_1931 or ssb:SSUBM407_0170 or ssb:SSUBM407_1932 or ssb:SSUBM407_1385

4. Arbutin 6-phosphate glucohydrolase (rxn03481_c), EC 3.2.1.86
   Arbutin-6P + H2O ⇌ Quinol + beta-D-Glucose 6-phosphate  (cytosol)
   Genes: ssb:SSUBM407_1931 or ssb:SSUBM407_0170 or ssb:SSUBM407_1932 or ssb:SSUBM407_1385

5. Glucose-6-Phosphate Isomerase (rxn34220_c), EC 5.1.3.15, 5.3.1.9
   D-glucose-6-phosphate ⇌ beta-D-Glucose 6-phosphate  (cytosol)
   Genes: eri:EEI45_01100 or ssb:SSUBM407_1906 or splb:SFPGR_17730

6. Glucose-6-Phosphate Isomerase (rxn33486_c), EC 5.3.1.9
   beta-D-Glucose 6-phosphate ⇌ D-fructose-6-phosphate  (cytosol)
   Genes: eri:EEI45_01100 or ssb:SSUBM407_1906

7. ALCOHOL-DEHYDROG-RXN (rxn38034_c), EC 1.1.1.1, 1.1.1.71
   Ethanol + NAD ⇌ Acetaldehyde + NADH + H+  (cytosol)
   Genes: ssb:SSUBM407_0572 or ssb:SSUBM407_0252 or ssb:SSUBM407_0251 or lpl:lp_0082

8. ATP:alpha-D-glucose 6-phosphotransferase (rxn38359_c), EC 2.7.1.1, 2.7.1.2
   ATP + ALPHA-D-GLUCOSE ⇌ ADP + H+ + 6-O-phosphonato-alpha-D-glucopyranose  (cytosol)
   Genes: cbe:Cbei_4565 or myl:C3E77_01360 or jas:FJQ89_01375 or ssb:SSUBM407_0511 or sui:SSUJS14_0202 or pand:DRB87_05290 or ssb:SSUBM407_1060

9. RXN-6182 (rxn38399_c), EC 5.3.1.9
   6-O-phosphonato-alpha-D-glucopyranose ⇌ 6-O-phosphonato-beta-D-fructofuranose  (cytosol)
   Genes: eri:EEI45_01100 or ssb:SSUBM407_1906

10. 6-phosphofructokinase (rxn38004_c), EC 2.7.1.11
   ATP + 6-O-phosphonato-beta-D-fructofuranose ⇌ 1,6-di-O-phosphonato-beta-D-fructofuranose + ADP + H+  (cytosol)
   Genes: ssb:SSUBM407_1320

11. 1,6-Diphosphofructose aldolase (rxn38097_c), EC 4.1.2.13
   1,6-di-O-phosphonato-beta-D-fructofuranose ⇌ Glycerone-phosphate + Glyceraldehyde3-phosphate  (cytosol)
   Genes: ssb:SSUBM407_0302

12. Triosephosphate Isomerase (rxn33035_c), EC 5.3.1.1
   Glyceraldehyde3-phosphate ⇌ Glycerone-phosphate  (cytosol)
   Genes: ssb:SSUBM407_0539

13. 3-phosphoglyceraldehyde dehydrogenase (rxn38113_c), EC 1.2.1.12, 1.2.1.59
   NAD + Phosphate + Glyceraldehyde3-phosphate ⇌ NADH + H+ + 1,3-Bisphospho-D-glycerate  (cytosol)
   Genes: ssb:SSUBM407_0148

14. 3-PGK (rxn38257_c), EC 2.7.2.3
   3-Phosphoglycerate + ATP ⇌ 1,3-Bisphospho-D-glycerate + ADP  (cytosol)
   Genes: ssb:SSUBM407_0149 or dsd:GD606_04755

15. Protein-N(pai)-phosphohistidine:sugar N(pai)-phosphotransferase (rxn15363_c), EC 2.7.1.69
   Protein N-pros-phosphohistidine + ALPHA-D-GLUCOSE ⇌ Protein histidine + 6-O-phosphonato-alpha-D-glucopyranose  (cytosol)
   Genes: ssb:SSUBM407_0560

16. Protein-N(pai)-phosphohistidine:sugar N(pai)-phosphotransferase (rxn06860_c), EC 2.7.1.69
   Ursin + Protein N-pros-phosphohistidine ⇌ Arbutin-6P + Protein histidine  (cytosol)
   Genes: lax:APT61_04800

17. Protein-N(pai)-phosphohistidine:sugar N(pai)-phosphotransferase (rxn06678_c), EC 2.7.1.69
   Salicin + Protein N-pros-phosphohistidine ⇌ Salicin-6P + Protein histidine  (cytosol)
   Genes: lax:APT61_04800

18. Acetyl-Coa Synthetase (rxn30338_c), EC 6.2.1.1
   ATP + CoA + Acetate → PPi + AMP + Acetyl-CoA + H+  (cytosol)
   Genes: llm:llmg_0627

19. DIHYDLIPACETRANS-RXN (rxn38077_c), EC 2.3.1.12
   Dihydrolipoamide + Acetyl-CoA ⇌ CoA + S-Acetyldihydrolipoamide  (cytosol)
   Genes: ssb:SSUBM407_1708

20. 2-(alpha-Hydroxyethyl)thiamine diphosphate:lipoamide (rxn34254_c), EC 1.2.4.1
   Lipoamide + 2-Hydroxyethyl-ThPP ⇌ TPP + S-Acetyldihydrolipoamide  (cytosol)
   Genes: ssb:SSUBM407_1710 or ssb:SSUBM407_1709

21. pyruvate dehydrogenase E1 component alpha subunit (rxn31361_c), EC 1.2.4.1, 2.2.1.6, 4.1.1.1
   TPP + Pyruvate + H+ → 2-Hydroxyethyl-ThPP + CO2  (cytosol)
   Genes: ssb:SSUBM407_1710 or ssb:SSUBM407_1753 or ssb:SSUBM407_1709 or ssb:SSUBM407_1754

22. Enzyme N6-(Dihydrolipoyl)Lysine:Nad+ Oxidoreductase; Dihydrolipoyl Dehydrogenase (rxn31329_c), EC 1.8.1.4
   Dihydrolipoamide-E + NAD ⇌ Enzyme N6-(lipoyl)lysine + NADH + H+  (cytosol)
   Genes: ssb:SSUBM407_1707

23. Phosphoglucomutase (rxn33867_c), EC 5.4.2.2, 5.4.2.5
   Glucose-1-phosphate ⇌ D-glucose-6-phosphate  (cytosol)
   Genes: ssb:SSUBM407_1186 or salx:SALLE_v1c03860

24. (S)-Lactate:NAD+ oxidoreductase (rxn34240_c), EC 1.1.1.27
   L-Lactate + NAD ⇌ NADH + Pyruvate + H+  (cytosol)
   Genes: ssb:SSUBM407_0854

25. ATP:pyruvate 2-O-phosphotransferase (rxn35242_c), EC 2.7.1.40
   ADP + Phosphoenolpyruvate + H+ ⇌ ATP + Pyruvate  (cytosol)
   Genes: ssb:SSUBM407_1319

26. 2-Phospho-D-glycerate 2,3-phosphomutase (rxn35234_c), EC 5.4.2.1, 5.4.2.11, 5.4.2.12
   3-Phosphoglycerate ⇌ 2-Phospho-D-glycerate  (cytosol)
   Genes: ssb:SSUBM407_1527

27. 14-3-2-protein (rxn37953_c), EC 4.2.1.11
   2-Phospho-D-glycerate ⇌ H2O + Phosphoenolpyruvate  (cytosol)
   Genes: ssb:SSUBM407_1397

Genes: synp:Syn7502_02178, ssb:SSUBM407_0395, ssv:SSU98_0443, dga:DEGR_27730, ssb:SSUBM407_0572, ssb:SSUBM407_0252, ssb:SSUBM407_0251, lpl:lp_0082, ssb:SSUBM407_1931, ssb:SSUBM407_0170, ssb:SSUBM407_1932, ssb:SSUBM407_1385, cbe:Cbei_4565, myl:C3E77_01360, jas:FJQ89_01375, ssb:SSUBM407_0511, sui:SSUJS14_0202, pand:DRB87_05290, ssb:SSUBM407_1060, eri:EEI45_01100, ssb:SSUBM407_1906, splb:SFPGR_17730, llm:llmg_0627, ssb:SSUBM407_1710, ssb:SSUBM407_1753, ssb:SSUBM407_1709, ssb:SSUBM407_1754, ssb:SSUBM407_1397, ssb:SSUBM407_0560, ssb:SSUBM407_0149, dsd:GD606_04755, ssb:SSUBM407_0148, ssb:SSUBM407_1708, ssb:SSUBM407_1707, lax:APT61_04800, ssb:SSUBM407_1320, ssb:SSUBM407_0539, ssb:SSUBM407_1186, salx:SALLE_v1c03860, ssb:SSUBM407_0854, ssb:SSUBM407_1527, ssb:SSUBM407_1319, ssb:SSUBM407_0302